Pathway: Cobalamin transport and metabolism - Klebsiella pneumoniae subsp. pneumoniae NTUH-K2044 (serotype K1)
KEGG pathway kpu04980
Organism: Klebsiella pneumoniae subsp. pneumoniae NTUH-K2044 (serotype K1) (Prokaryotes > Bacteria > Enterobacteria > Klebsiella)
Derived from the reference map by orthology, which does not show that the pathway is active here.
Class: Organismal Systems > Digestive system

Interactions and regulation (reference wiring, genes placed by orthology)
* KP1_4788 [MMAB] activates Cob(II)alamin by binding.

Genes
* KP1_4788: hypothetical protein [K00798; EC 2.5.1.17]
* metH (KP1_0257): B12-dependent methionine synthase [K00548; EC 2.1.1.13]
